One subsystem of Treg_SpecificModel_matlab (HelikarLab/COMO), a genome-scale metabolic model of Homo sapiens: 3 reactions and 2 genes.

1. Catalase
   2 Hydrogen Peroxide → 2 H2O + Oxygen  (endoplasmic_reticulum)

2. Superoxide dismutase, extracellular, EC 1.15.1.1
   2 H+ + 2 Superoxide → Hydrogen Peroxide + Oxygen  (extracellular)
   Genes: SOD3

3. Superoxide dismutase, EC 1.15.1.1
   2 H+ + 2 Superoxide → Hydrogen Peroxide + Oxygen  (mitochondrion)
   Genes: SOD2
   Note: TV (8-15-2003)

Subsystem: ROS detoxification